One subsystem of Path2Models BMID000000142643, a genome-scale metabolic model of Nostoc sp. (strain ATCC 29411 / PCC 7524): 2 reactions and 2 genes.
The model assigns no subsystems; reactions are grouped by the KEGG pathway of their KEGG reaction, so a group may be only a fragment of its pathway. Arrows are two-way because the pipeline did not curate directions.

1. dienelactone hydrolase, EC 3.1.1.45
   H2O + 3-Chloro-2-methyldienelactone ⇌ H(+) + 3-chloro-2-methyl-maleylacetate  (intracellular)
   Genes: Nos7524_2683 or Nos7524_3011

2. dienelactone hydrolase, EC 3.1.1.-, 3.1.1.45
   H2O + 2-chloro-5-methyl-dienelactone ⇌ H(+) + 2-chloro-5-methyl-maleylacetate  (intracellular)
   Genes: Nos7524_2683 or Nos7524_3011

Subsystem: Toluene degradation